Wood-Ljungdahl Pathway in Blautia nov ERR2230130
Subsystem of AGORA2 Blautia nov ERR2230130, a genome-scale metabolic model of Blautia nov ERR2230130, version 2.01. It holds 6 reactions.

1. CODH/Acetyl-CoA synthase (Wood-Ljundahl) (CODH_ACS), EC 2.3.1.169
   CO2 + CoA + Reduced ferredoxin + Methylcorrinoid iron sulfur protein → Acetyl-CoA + Corrinoid Iron sulfur protein + Oxidized ferredoxin + H2O + H+  (cytosol)

2. Methyltetrahydrofolate:corrinoid/iron-sulfur protein methyltransferase (MeTr) (METR), EC 2.1.1.258
   5-Methyltetrahydrofolate + Corrinoid Iron sulfur protein ⇌ Methylcorrinoid iron sulfur protein + 5,6,7,8-Tetrahydrofolate  (cytosol)

3. Formate Dehydrogenase(Ferredoxin dependent) (FDHfdx)
   CO2 + Reduced ferredoxin ⇌ Oxidized ferredoxin + Formate + H+  (cytosol)

4. Ferredoxin NADPH linked hydrogenase (HYDFDN2rfdx)
   Reduced ferredoxin + H+ + NADPH ⇌ Oxidized ferredoxin + 2 Hydrogen + NADP+  (cytosol)

5. Ferredoxin NADH linked hydrogenase (HYDFDNrfdx)
   Reduced ferredoxin + H+ + NADH ⇌ Oxidized ferredoxin + 2 Hydrogen + NAD+  (cytosol)

6. 5,10-methylenetetrahydrofolate reductase (Ferredoxin) Electron bifurcating (MTHFRfdx), EC 1.5.7.1
   Oxidized ferredoxin + 3 H+ + 5,10-Methylenetetrahydrofolate + 2 NADH ⇌ 5-Methyltetrahydrofolate + Reduced ferredoxin + 2 NAD+  (cytosol)